Sulfur metabolism in an organism or community that the file does not name
Subsystem of new_model_v2 (LewisLabUCSD/celegans_reconciliation), a genome-scale metabolic model of an organism or community that the file does not name. It holds 10 reactions and 13 genes.

- H2O + 3-Phosphoadenylyl sulfate -> Phosphate + Adenosine 5-phosphosulfate in the cytosol. 3-Phospho-5-adenylyl sulfate 3-phosphohydrolase, encoded by ZK430.2 or Y6B3B.5.
- Ubiquinone + Hydrogen sulfide -> Ubiquinol + Sulfur in the mitochondrion. Sulfide:quinone oxidoreductase, encoded by F02H6.5.
- H2O + O2 + Sulfur -> 2 H+ + Sulfite in the mitochondrion. sulfur dioxygenase, encoded by C33A12.7.
- Sulfite + Oxidized glutathione + Hydrogen sulfide <-> 2 Reduced glutathione + Thiosulfate in the mitochondrion. Thiosulfate:thiol sulfurtransferase, encoded by unknown gene.
- 5 H2O + 8 Ferricytochrome c + Thiosulfate -> 10 H+ + 8 Ferrocytochrome C + 2 Sulfate in the mitochondrion. Thiosulfate oxidation (cytochrome c reducing), encoded by E04A4.7 or ZC116.2.
- Hydrogen cyanide + Thiosulfate -> 2 H+ + Sulfite + Thiocyanate in the mitochondrion. Thiosulfate sulfurtransferase (EC 2.8.1.1), encoded by H12D21.7. proteins: H12D21.7
- Hydrogen sulfide [mitochondrion] <-> Hydrogen sulfide [cytosol]. sulfide transport to and from mitochondrion, encoded by ND.
- Hydrogen cyanide + Thiosulfate -> 2 H+ + Sulfite + Thiocyanate in the cytosol. Thiosulfate sulfurtransferase (EC 2.8.1.1), encoded by (R186.6) or (F11G11.9) or (D2023.5) or (H12D21.7) or (H12D21.4). proteins: R186.6, F11G11.9, D2023.5, H12D21.7, H12D21.4
- H2O [cytosol] + 2 Ferricytochrome c [mitochondrion] + Sulfite [cytosol] -> 2 H+ [cytosol] + 2 Ferrocytochrome C [mitochondrion] + Sulfate [cytosol]. Sulfite:ferricytochrome-c oxidoreductase, encoded by H13N06.4.
- H2O [cytosol] + O2 [mitochondrion] + Sulfite [cytosol] -> Sulfate [cytosol] + Hydrogen peroxide [mitochondrion]. Sulfite:oxygen oxidoreductase, encoded by H13N06.4.